BO (cumbof/muODE): L-lactaldehyde degradation (anaerobic)
Organism: an organism or community that the file does not name
4 reactions and 1 gene.

reaction | equation | compartment | EC | gene rule | PMID
1,2-Ethanediol:NAD+ oxidoreductase | NAD + 1,2-Ethanediol ⇌ H+ + NADH + Glycolaldehyde | cytosol | 1.1.1.77 | CP012938_1_3824 | -
Propane-1,2-diol:NAD+ oxidoreductase | NAD + 1,2-Propanediol ⇌ H+ + NADH + L-Lactaldehyde | cytosol | 1.1.1.77 | CP012938_1_3824 | -
(S)-Propane-1,2-diol:NAD+ oxidoreductase | NAD + (2S)-propane-1,2-diol ⇌ H+ + NADH + L-Lactaldehyde | cytosol | 1.1.1.77 | CP012938_1_3824 | -
(R)-Propane-1,2-diol:NAD+ oxidoreductase | NAD + (R)-1,2-Propanediol ⇌ H+ + NADH + D-Lactaldehyde | cytosol | 1.1.1.77 | CP012938_1_3824 | -